Glycerophospholipid metabolism in Bacillus cereus VD166 (part 1 of 2)
Subsystem of AGORA2 Bacillus cereus VD166, a genome-scale metabolic model of Bacillus cereus VD166, version 2.01. It holds 202 reactions and 90 genes.

- 14-methyl-hexa-decanoyl-ACP + CoA <=> acyl carrier protein + fa12coa,Anteiso-C17:0 CoA Anteisoheptadecanoyl-CoA in the cytosol. 14-methyl-hexa-decanoyl-ACP[acyl-carrier-protein] transferase (EC 2.3.1.180), encoded by IK9_RS05275.
- 2-methylbutanoyl-CoA(4-) + acyl carrier protein <=> 2-methylbutanoyl-ACP,2-methylbutyryl-ACP + CoA in the cytosol. 2-methylbutanoyl-CoA[acyl-carrier-protein] transferase (EC 2.3.1.180), encoded by IK9_RS05275.
- 12-methyl-tetra-decanoyl-ACP + CoA <=> acyl carrier protein + fa4coa,Anteiso-C15:0 CoA Anteisopentadecanoyl-CoA in the cytosol. 12-methyl-tetra-decanoyl-ACP[acyl-carrier-protein] transferase (EC 2.3.1.180), encoded by IK9_RS05275.
- acyl carrier protein + isobutyryl-CoA(4-) <=> 2-methylpropionyl-ACP,isobutyryl-ACP + CoA in the cytosol. 2-methylpropionyl-CoA[acyl-carrier-protein] transferase (EC 2.3.1.180), encoded by IK9_RS05275.
- 14-methyl-pentadecanoyl-ACP + CoA <=> acyl carrier protein + fa6coa,Iso-C16:0 CoA Isohexadecanoyl-CoA in the cytosol. 14-methyl-pentadecanoyl-ACP[acyl-carrier-protein] transferase (EC 2.3.1.180), encoded by IK9_RS05275.
- 15-methyl-hexa-decanoyl-ACP + CoA <=> acyl carrier protein + fa11coa, Iso-C17:0 CoA Isoheptadecanoyl-CoA in the cytosol. 15-methyl-hexa-decanoyl-ACP[acyl-carrier-protein] transferase (EC 2.3.1.180), encoded by IK9_RS05275.
- 13-methyl-tetra-decanoyl-ACP + CoA <=> acyl carrier protein + fa3coa,Iso-C15:0 CoA Isopentadecanoyl-CoA in the cytosol. 13-methyl-tetra-decanoyl-ACP[acyl-carrier-protein] transferase (EC 2.3.1.180), encoded by IK9_RS05275.
- 12-methyl-tridecanoyl-ACP + CoA <=> acyl carrier protein + fa1coa,Iso-C14:0 CoA Isotetradecanoyl-CoA in the cytosol. 12-methyl-tridecanoyl-ACP[acyl-carrier-protein] transferase (EC 2.3.1.180), encoded by IK9_RS05275.
- acyl carrier protein + Isovaleryl-CoA <=> 3-methylbutanoyl-ACP,isovaleryl-ACP + CoA in the cytosol. 3-methylbutanoyl-CoA[acyl-carrier-protein] transferase (EC 2.3.1.180), encoded by IK9_RS05275.
- CoA + Palmitoyl-ACP (n-C16:0ACP) <=> acyl carrier protein + Palmitoyl-CoA (n-C16:0CoA) in the cytosol. hexadecanoyl-ACP[acyl-carrier-protein] transferase (EC 2.3.1.180), encoded by IK9_RS05275.
- CoA + Octadecanoyl-ACP (n-C18:0ACP) <=> acyl carrier protein + Stearoyl-CoA (n-C18:0CoA) in the cytosol. stearyl-ACP[acyl-carrier-protein] transferase (EC 2.3.1.180), encoded by IK9_RS05275.
- CoA + Myristoyl-ACP (n-C14:0ACP) <=> acyl carrier protein + Tetradecanoyl-CoA (n-C14:0CoA) in the cytosol. tetradecanoyl-ACP[acyl-carrier-protein] transferase (EC 2.3.1.180), encoded by IK9_RS05275.
- 1-tetradecanoyl-sn-glycerol 3-phosphate + Tetradecanoyl-CoA (n-C14:0CoA) => CoA + 1,2-ditetradecanoyl-sn-glycerol 3-phosphate in the cytosol. myristoyl-1-acylglycerol-3-phosphate O-acyltransferase (EC 2.3.1.51), encoded by IK9_RS25275 or WP_000277778.1 or WP_000616577.1 or IK9_RS13660.
- CTP + H+ + 1,2-ditetradecanoyl-sn-glycerol 3-phosphate => CDP-1,2-ditetradecanoylglycerol + Diphosphate in the cytosol. CDP-diacylglycerol synthetase (n-C14:0) (EC 2.7.7.41), encoded by IK9_RS05425 or WP_000813592.1.
- CDP-1,2-ditetradecanoylglycerol + Glycerol 3-phosphate => CMP + H+ + Phosphatidylglycerophosphate (ditetradecanoyl, n-C14:0) in the cytosol. Phosphatidylglycerol synthase (n-C14:0) (EC 2.7.8.5), encoded by IK9_RS05625 or WP_001052967.1.
- H2O + Phosphatidylglycerophosphate (ditetradecanoyl, n-C14:0) => Phosphatidylglycerol (ditetradecanoyl, n-C14:0) + phosphate in the cytosol. phosphatidylglycerol phosphate phosphatase (n-C14:0) (EC 3.1.3.27), encoded by WP_000665103.1 or (IK9_RS13335 or IK9_RS17865 or IK9_RS00725).
- 2 Phosphatidylglycerol (ditetradecanoyl, n-C14:0) <=> cardiolipin (tetratetradecanoyl, n-C14:0) + Glycerol in the cytosol. myristoyl-cardiolipin synthase (EC 2.7.8.-), encoded by IK9_RS18315 or IK9_RS29215 or WP_000591939.1 or IK9_RS14450 or IK9_RS15585 or IK9_RS22715.
- 2 Phosphatidylglycerol (dihexadecanoyl, n-C16:0) <=> cardiolipin (tetrahexadecanoyl, n-C16:0) + Glycerol in the cytosol. palmitoyl-cardiolipin synthase (EC 2.7.8.-), encoded by IK9_RS29215 or WP_000591939.1 or IK9_RS18315 or IK9_RS15585 or IK9_RS22715 or IK9_RS14450.
- 2 Phosphatidylglycerol (dioctadecanoyl, n-C18:0) <=> cardiolipin (tetraoctadecanoyl, n-C18:0) + Glycerol in the cytosol. stearoyl-cardiolipin synthase (EC 2.7.8.-), encoded by IK9_RS18315 or WP_000591939.1 or IK9_RS29215 or IK9_RS14450 or IK9_RS22715 or IK9_RS15585.
- 2 Phosphatidylglycerol (12-methyl-tetradecanoyl, anteiso-C15) <=> cardiolipin (12-methyl-tetradecanoyl, anteiso-C15) + Glycerol in the cytosol. anteisopentadecanoyl-cardiolipin synthase (EC 2.7.8.-), encoded by IK9_RS14450 or IK9_RS15585 or IK9_RS22715 or IK9_RS18315 or WP_000591939.1 or IK9_RS29215.
- 2 Phosphatidylglycerol (14-methyl-hexadecanoyl, anteiso-C17) <=> cardiolipin (14-methyl-hexadecanoyl, anteiso-C17) + Glycerol in the cytosol. anteisoheptadecanoyl-cardiolipin synthase (EC 2.7.8.-), encoded by IK9_RS29215 or WP_000591939.1 or IK9_RS18315 or IK9_RS14450 or IK9_RS15585 or IK9_RS22715.
- 2 Phosphatidylglycerol (12-methyltridecanoyl, iso-C14) <=> cardiolipin (12-methyl-tridecanoyl, iso-C14) + Glycerol in the cytosol. isotetradecanoyl-cardiolipin synthase (EC 2.7.8.-), encoded by IK9_RS22715 or IK9_RS15585 or IK9_RS14450 or IK9_RS18315 or IK9_RS29215 or WP_000591939.1.
- 2 Phosphatidylglycerol (13-methyltetradecanoyl, iso-C15) <=> cardiolipin (13-methyl-tetradecanoyl, iso-C15) + Glycerol in the cytosol. isopentadecanoyl-cardiolipin synthase (EC 2.7.8.-), encoded by IK9_RS18315 or IK9_RS29215 or WP_000591939.1 or IK9_RS22715 or IK9_RS15585 or IK9_RS14450.
- 2 Phosphatidylglycerol (14-methylpentadecanoyl, iso-C16) <=> cardiolipin (14-methyl-pentadecanoyl, iso-C16) + Glycerol in the cytosol. isohexadecanoyl-cardiolipin synthase (EC 2.7.8.-), encoded by IK9_RS14450 or IK9_RS22715 or IK9_RS15585 or IK9_RS18315 or IK9_RS29215 or WP_000591939.1.
- 2 Phosphatidylglycerol (15-methyl-hexadecanoyl, iso-C17) <=> cardiolipin (15-methyl-hexadecanoyl, iso-C17) + Glycerol in the cytosol. isoheptadecanoyl-cardiolipin synthase (EC 2.7.8.-), encoded by IK9_RS14450 or IK9_RS15585 or IK9_RS22715 or IK9_RS18315 or IK9_RS29215 or WP_000591939.1.
- ATP + Glycerol => ADP + Glycerol 3-phosphate + H+ in the cytosol. Glycerol Kinase (EC 2.7.1.30), encoded by IK9_RS19020 or WP_000760012.1.
- Dodecanoyl-ACP (n-C12:0ACP) + Glycerol 3-phosphate => 1-acyl-sn-glycerol 3-phosphate(2-) + acyl carrier protein in the cytosol. glycerol-3-phosphate acyltransferase (C12:0) (EC 2.3.1.15), encoded by (WP_000610870.1 or WP_000258974.1) or (IK9_RS06450 and IK9_RS05270).
- 1-acyl-sn-glycerol 3-phosphate(2-) + Dodecanoyl-ACP (n-C12:0ACP) => acyl carrier protein + 1,2-didodecanoyl-sn-glycerol 3-phosphate in the cytosol. 1-tetradecanoyl-sn-glycerol 3-phosphate O-acyltransferase (n-C12:0) (EC 2.3.1.51), encoded by IK9_RS25275 or WP_000616577.1 or IK9_RS13660 or WP_000277778.1.
- CTP + H+ + 1,2-didodecanoyl-sn-glycerol 3-phosphate => CDP-1,2-didodecanoylglycerol + Diphosphate in the cytosol. CDP-diacylglycerol synthetase (n-C12:0) (EC 2.7.7.41), encoded by WP_000813592.1 or IK9_RS05425.
- CDP-1,2-didodecanoylglycerol + Glycerol 3-phosphate => CMP + H+ + Phosphatidylglycerophosphate (didodecanoyl, n-C12:0) in the cytosol. Phosphatidylglycerol synthase (n-C12:0) (EC 2.7.8.5), encoded by IK9_RS05625 or WP_001052967.1.
- H2O + Phosphatidylglycerophosphate (didodecanoyl, n-C12:0) => Phosphatidylglycerol (didodecanoyl, n-C12:0) + phosphate in the cytosol. phosphatidylglycerol phosphate phosphatase (n-C14:0) (EC 3.1.3.27), encoded by WP_000665103.1 or (IK9_RS17865 or IK9_RS13335 or IK9_RS00725).
- CDP-1,2-didodecanoylglycerol + L-serine => CMP + H+ + phosphatidylserine (didodecanoyl, n-C12:0) in the cytosol. Phosphatidylserine syntase (n-C12:0) (EC 2.7.8.8), encoded by IK9_RS19305 or IK9_RS07365 or WP_000008336.1 or WP_000483081.1 or WP_000285417.1 or IK9_RS17205.
- H+ + phosphatidylserine (didodecanoyl, n-C12:0) => CO2 + phosphatidylethanolamine (didodecanoyl, n-C12:0) in the cytosol. Phosphatidylserine decarboxylase (n-C12:0) (EC 4.1.1.65), encoded by IK9_RS02780 or WP_001255003.1.
- 1-acyl-sn-glycerol 3-phosphate(2-) + H2O => laurate + Glycerol 3-phosphate + H+ in the cytosol. Lysophospholipase L1 (2-acylglycerophosphotidate, n-C12:0) (EC 3.1.1.5), encoded by IK9_RS15300 or IK9_RS00735.
- Glycerol 3-phosphate + Myristoyl-ACP (n-C14:0ACP) => 1-tetradecanoyl-sn-glycerol 3-phosphate + acyl carrier protein in the cytosol. glycerol-3-phosphate acyltransferase (C14:0) (EC 2.3.1.15), encoded by (WP_000258974.1 or WP_000610870.1) or (IK9_RS06450 and IK9_RS05270).
- 1-tetradecanoyl-sn-glycerol 3-phosphate + Myristoyl-ACP (n-C14:0ACP) => acyl carrier protein + 1,2-ditetradecanoyl-sn-glycerol 3-phosphate in the cytosol. 1-tetradecanoyl-sn-glycerol 3-phosphate O-acyltransferase (n-C14:0) (EC 2.3.1.51), encoded by WP_000616577.1 or IK9_RS13660 or WP_000277778.1 or IK9_RS25275.
- 1-tetradecanoyl-sn-glycerol 3-phosphate + H2O => Glycerol 3-phosphate + H+ + tetradecanoate (n-C14:0) in the cytosol. Lysophospholipase L1 (2-acylglycerophosphotidate, n-C14:0) (EC 3.1.1.5), encoded by IK9_RS15300 or IK9_RS00735.
- Glycerol 3-phosphate + cis-tetradec-7-enoyl-[acyl-carrier protein] (n-C14:1) => 1-tetradec-7-enoyl-sn-glycerol 3-phosphate + acyl carrier protein in the cytosol. glycerol-3-phosphate acyltransferase (C14:1) (EC 2.3.1.15), encoded by (WP_000610870.1 or WP_000258974.1) or (IK9_RS06450 and IK9_RS05270).
- 1-tetradec-7-enoyl-sn-glycerol 3-phosphate + cis-tetradec-7-enoyl-[acyl-carrier protein] (n-C14:1) => acyl carrier protein + 1,2-ditetradec-7-enoyl-sn-glycerol 3-phosphate in the cytosol. 1-tetradec-7-enoyl-sn-glycerol 3-phosphate O-acyltransferase (n-C14:1) (EC 2.3.1.51), encoded by WP_000277778.1 or WP_000616577.1 or IK9_RS13660 or IK9_RS25275.
- CTP + H+ + 1,2-ditetradec-7-enoyl-sn-glycerol 3-phosphate => CDP-1,2-ditetradec-7-enoylglycerol + Diphosphate in the cytosol. CDP-diacylglycerol synthetase (n-C14:1) (EC 2.7.7.41), encoded by WP_000813592.1 or IK9_RS05425.
- CDP-1,2-ditetradec-7-enoylglycerol + Glycerol 3-phosphate => CMP + H+ + Phosphatidylglycerophosphate (ditetradec-7-enoyl, n-C14:1) in the cytosol. Phosphatidylglycerol synthase (n-C14:1) (EC 2.7.8.5), encoded by IK9_RS05625 or WP_001052967.1.
- H2O + Phosphatidylglycerophosphate (ditetradec-7-enoyl, n-C14:1) => Phosphatidylglycerol (ditetradec-7-enoyl, n-C14:1) + phosphate in the cytosol. phosphatidylglycerol phosphate phosphatase (n-C14:1) (EC 3.1.3.27), encoded by WP_000665103.1 or (IK9_RS00725 or IK9_RS13335 or IK9_RS17865).
- CDP-1,2-ditetradec-7-enoylglycerol + L-serine => CMP + H+ + phosphatidylserine (ditetradec-7-enoyl, n-C14:1) in the cytosol. Phosphatidylserine syntase (n-C14:1) (EC 2.7.8.8), encoded by WP_000285417.1 or IK9_RS17205 or WP_000483081.1 or WP_000008336.1 or IK9_RS07365 or IK9_RS19305.
- H+ + phosphatidylserine (ditetradec-7-enoyl, n-C14:1) => CO2 + phosphatidylethanolamine (ditetradec-7-enoyl, n-C14:1) in the cytosol. Phosphatidylserine decarboxylase (n-C14:1) (EC 4.1.1.65), encoded by WP_001255003.1 or IK9_RS02780.
- 1-tetradec-7-enoyl-sn-glycerol 3-phosphate + H2O => Glycerol 3-phosphate + H+ + tetradecenoate (n-C14:1) in the cytosol. Lysophospholipase L1 (2-acylglycerophosphotidate, n-C14:1) (EC 3.1.1.5), encoded by IK9_RS15300 or IK9_RS00735.
- Glycerol 3-phosphate + Palmitoyl-ACP (n-C16:0ACP) => 1-hexadecanoyl-sn-glycerol 3-phosphate + acyl carrier protein in the cytosol. glycerol-3-phosphate acyltransferase (C16:0) (EC 2.3.1.15), encoded by (WP_000610870.1 or WP_000258974.1) or (IK9_RS05270 and IK9_RS06450).
- 1-hexadecanoyl-sn-glycerol 3-phosphate + Palmitoyl-CoA (n-C16:0CoA) => CoA + 1,2-dihexadecanoyl-sn-glycerol 3-phosphate in the cytosol. palmitoyl-1-acylglycerol-3-phosphate O-acyltransferase (EC 2.3.1.51), encoded by IK9_RS25275 or WP_000616577.1 or IK9_RS13660 or WP_000277778.1.
- CTP + H+ + 1,2-dihexadecanoyl-sn-glycerol 3-phosphate => CDP-1,2-dihexadecanoylglycerol + Diphosphate in the cytosol. CDP-diacylglycerol synthetase (n-C16:0) (EC 2.7.7.41), encoded by IK9_RS05425 or WP_000813592.1.
- CDP-1,2-dihexadecanoylglycerol + Glycerol 3-phosphate => CMP + H+ + Phosphatidylglycerophosphate (dihexadecanoyl, n-C16:0) in the cytosol. Phosphatidylglycerol synthase (n-C16:0) (EC 2.7.8.5), encoded by IK9_RS05625 or WP_001052967.1.
- H2O + Phosphatidylglycerophosphate (dihexadecanoyl, n-C16:0) => Phosphatidylglycerol (dihexadecanoyl, n-C16:0) + phosphate in the cytosol. phosphatidylglycerol phosphate phosphatase (n-C16:0) (EC 3.1.3.27), encoded by WP_000665103.1 or (IK9_RS00725 or IK9_RS17865 or IK9_RS13335).
- CDP-1,2-dihexadecanoylglycerol + L-serine => CMP + H+ + phosphatidylserine (dihexadecanoyl, n-C16:0) in the cytosol. Phosphatidylserine syntase (n-C16:0) (EC 2.7.8.8), encoded by IK9_RS07365 or WP_000008336.1 or WP_000483081.1 or IK9_RS19305 or WP_000285417.1 or IK9_RS17205.
- H+ + phosphatidylserine (dihexadecanoyl, n-C16:0) => CO2 + phosphatidylethanolamine (dihexadecanoyl, n-C16:0) in the cytosol. Phosphatidylserine decarboxylase (n-C16:0) (EC 4.1.1.65), encoded by WP_001255003.1 or IK9_RS02780.
- 1-hexadecanoyl-sn-glycerol 3-phosphate + Palmitoyl-ACP (n-C16:0ACP) => acyl carrier protein + 1,2-dihexadecanoyl-sn-glycerol 3-phosphate in the cytosol. 1-hexadecanoyl-sn-glycerol 3-phosphate O-acyltransferase (n-C16:0) (EC 2.3.1.51), encoded by IK9_RS25275 or WP_000277778.1 or WP_000616577.1 or IK9_RS13660.
- 1-hexadecanoyl-sn-glycerol 3-phosphate + H2O => Glycerol 3-phosphate + H+ + Hexadecanoate (n-C16:0) in the cytosol. Lysophospholipase L1 (2-acylglycerophosphotidate, n-C16:0) (EC 3.1.1.5), encoded by IK9_RS00735 or IK9_RS15300.
- Glycerol 3-phosphate + cis-hexadec-9-enoyl-[acyl-carrier protein] (n-C16:1) => 1-hexadec-9-enoyl-sn-glycerol 3-phosphate + acyl carrier protein in the cytosol. glycerol-3-phosphate acyltransferase (C16:1) (EC 2.3.1.15), encoded by (WP_000258974.1 or WP_000610870.1) or (IK9_RS05270 and IK9_RS06450).
- 1-hexadec-9-enoyl-sn-glycerol 3-phosphate + cis-hexadec-9-enoyl-[acyl-carrier protein] (n-C16:1) => acyl carrier protein + 1,2-dihexadec-9-enoyl-sn-glycerol 3-phosphate in the cytosol. 1-hexadec-7-enoyl-sn-glycerol 3-phosphate O-acyltransferase (n-C16:1) (EC 2.3.1.51), encoded by WP_000616577.1 or IK9_RS13660 or WP_000277778.1 or IK9_RS25275.
- CTP + H+ + 1,2-dihexadec-9-enoyl-sn-glycerol 3-phosphate => CDP-1,2-dihexadec-9-enoylglycerol + Diphosphate in the cytosol. CDP-diacylglycerol synthetase (n-C16:1) (EC 2.7.7.41), encoded by IK9_RS05425 or WP_000813592.1.
- CDP-1,2-dihexadec-9-enoylglycerol + Glycerol 3-phosphate => CMP + H+ + Phosphatidylglycerophosphate (dihexadec-9-enoyl, n-C16:1) in the cytosol. Phosphatidylglycerol synthase (n-C16:1) (EC 2.7.8.5), encoded by WP_001052967.1 or IK9_RS05625.
- H2O + Phosphatidylglycerophosphate (dihexadec-9-enoyl, n-C16:1) => Phosphatidylglycerol (dihexadec-9-enoyl, n-C16:1) + phosphate in the cytosol. phosphatidylglycerol phosphate phosphatase (n-C16:1) (EC 3.1.3.27), encoded by WP_000665103.1 or (IK9_RS17865 or IK9_RS13335 or IK9_RS00725).
- CDP-1,2-dihexadec-9-enoylglycerol + L-serine => CMP + H+ + phosphatidylserine (dihexadec-9-enoyl, n-C16:1) in the cytosol. Phosphatidylserine syntase (n-C16:1) (EC 2.7.8.8), encoded by WP_000285417.1 or IK9_RS17205 or WP_000008336.1 or WP_000483081.1 or IK9_RS07365 or IK9_RS19305.
- H+ + phosphatidylserine (dihexadec-9-enoyl, n-C16:1) => CO2 + phosphatidylethanolamine (dihexadec-9enoyl, n-C16:1) in the cytosol. Phosphatidylserine decarboxylase (n-C16:1) (EC 4.1.1.65), encoded by WP_001255003.1 or IK9_RS02780.
- 1-hexadec-9-enoyl-sn-glycerol 3-phosphate + H2O => Glycerol 3-phosphate + H+ + Hexadecenoate (n-C16:1) in the cytosol. Lysophospholipase L1 (2-acylglycerophosphotidate, n-C16:1) (EC 3.1.1.5), encoded by IK9_RS00735 or IK9_RS15300.
- Glycerol 3-phosphate + Octadecanoyl-ACP (n-C18:0ACP) => 1-octadecanoyl-sn-glycerol 3-phosphate + acyl carrier protein in the cytosol. glycerol-3-phosphate acyltransferase (C18:0) (EC 2.3.1.15), encoded by (WP_000610870.1 or WP_000258974.1) or (IK9_RS05270 and IK9_RS06450).
- 1-octadecanoyl-sn-glycerol 3-phosphate + Stearoyl-CoA (n-C18:0CoA) => CoA + 1,2-dioctadecanoyl-sn-glycerol 3-phosphate in the cytosol. stearoyl-1-acylglycerol-3-phosphate O-acyltransferase (EC 2.3.1.51), encoded by IK9_RS13660 or WP_000616577.1 or WP_000277778.1 or IK9_RS25275.
- CTP + H+ + 1,2-dioctadecanoyl-sn-glycerol 3-phosphate => CDP-1,2-dioctadecanoylglycerol + Diphosphate in the cytosol. CDP-diacylglycerol synthetase (n-C18:0) (EC 2.7.7.41), encoded by IK9_RS05425 or WP_000813592.1.
- CDP-1,2-dioctadecanoylglycerol + Glycerol 3-phosphate => CMP + H+ + Phosphatidylglycerophosphate (dioctadecanoyl, n-C18:0) in the cytosol. Phosphatidylglycerol synthase (n-C18:0) (EC 2.7.8.5), encoded by IK9_RS05625 or WP_001052967.1.
- H2O + Phosphatidylglycerophosphate (dioctadecanoyl, n-C18:0) => Phosphatidylglycerol (dioctadecanoyl, n-C18:0) + phosphate in the cytosol. phosphatidylglycerol phosphate phosphatase (n-C18:0) (EC 3.1.3.27), encoded by WP_000665103.1 or (IK9_RS00725 or IK9_RS13335 or IK9_RS17865).
- CDP-1,2-dioctadecanoylglycerol + L-serine => CMP + H+ + phosphatidylserine (dioctadecanoyl, n-C18:0) in the cytosol. Phosphatidylserine syntase (n-C18:0) (EC 2.7.8.8), encoded by IK9_RS07365 or WP_000008336.1 or WP_000483081.1 or IK9_RS19305 or WP_000285417.1 or IK9_RS17205.
- H+ + phosphatidylserine (dioctadecanoyl, n-C18:0) => CO2 + phosphatidylethanolamine (dioctadecanoyl, n-C18:0) in the cytosol. Phosphatidylserine decarboxylase (n-C18:0) (EC 4.1.1.65), encoded by IK9_RS02780 or WP_001255003.1.
- H2O + 1,2-dioctadecanoyl-sn-glycerol 3-phosphate => 1,2-Diacyl-sn-glycerol (dioctadecanoyl, n-C18:0) + phosphate in the cytosol. Phosphatidate phosphatase (n-C18:0) (EC 3.1.3.4), no gene assigned.
- 1,2-Diacyl-sn-glycerol (dioctadecanoyl, n-C18:0) + ATP => ADP + H+ + 1,2-dioctadecanoyl-sn-glycerol 3-phosphate in the cytosol. diacylglycerol kinase (n-C18:0) (EC 2.7.1.107), encoded by WP_000085779.1 or IK9_RS02970 or WP_000715464.1 or WP_000977679.1.
- 1-octadecanoyl-sn-glycerol 3-phosphate + Octadecanoyl-ACP (n-C18:0ACP) => acyl carrier protein + 1,2-dioctadecanoyl-sn-glycerol 3-phosphate in the cytosol. 1-octadecanoyl-sn-glycerol 3-phosphate O-acyltransferase (n-C18:0) (EC 2.3.1.51), encoded by WP_000277778.1 or IK9_RS13660 or WP_000616577.1 or IK9_RS25275.
- 1-octadecanoyl-sn-glycerol 3-phosphate + H2O => Glycerol 3-phosphate + H+ + octadecanoate (n-C18:0) in the cytosol. Lysophospholipase L1 (2-acylglycerophosphotidate, n-C18:0) (EC 3.1.1.5), encoded by IK9_RS00735 or IK9_RS15300.
- Glycerol 3-phosphate + cis-octadec-11-enoyl-[acyl-carrier protein] (n-C18:1) => 1-octadec-11-enoyl-sn-glycerol 3-phosphate + acyl carrier protein in the cytosol. glycerol-3-phosphate acyltransferase (C18:1) (EC 2.3.1.15), encoded by (WP_000610870.1 or WP_000258974.1) or (IK9_RS06450 and IK9_RS05270).
- 1-octadec-11-enoyl-sn-glycerol 3-phosphate + cis-octadec-11-enoyl-[acyl-carrier protein] (n-C18:1) => acyl carrier protein + 1,2-dioctadec-11-enoyl-sn-glycerol 3-phosphate in the cytosol. 1-octadec-7-enoyl-sn-glycerol 3-phosphate O-acyltransferase (n-C18:1) (EC 2.3.1.51), encoded by IK9_RS25275 or IK9_RS13660 or WP_000616577.1 or WP_000277778.1.
- CTP + H+ + 1,2-dioctadec-11-enoyl-sn-glycerol 3-phosphate => CDP-1,2-dioctadec-11-enoylglycerol + Diphosphate in the cytosol. CDP-diacylglycerol synthetase (n-C18:1) (EC 2.7.7.41), encoded by WP_000813592.1 or IK9_RS05425.
- CDP-1,2-dioctadec-11-enoylglycerol + Glycerol 3-phosphate => CMP + H+ + Phosphatidylglycerophosphate (dioctadec-11-enoyl, n-C18:1) in the cytosol. Phosphatidylglycerol synthase (n-C18:1) (EC 2.7.8.5), encoded by IK9_RS05625 or WP_001052967.1.
- H2O + Phosphatidylglycerophosphate (dioctadec-11-enoyl, n-C18:1) => Phosphatidylglycerol (dioctadec-11-enoyl, n-C18:1) + phosphate in the cytosol. phosphatidylglycerol phosphate phosphatase (n-C18:1) (EC 3.1.3.27), encoded by WP_000665103.1 or (IK9_RS00725 or IK9_RS17865 or IK9_RS13335).
- CDP-1,2-dioctadec-11-enoylglycerol + L-serine => CMP + H+ + phosphatidylserine (dioctadec-11-enoyl, n-C18:1) in the cytosol. Phosphatidylserine syntase (n-C18:1) (EC 2.7.8.8), encoded by WP_000008336.1 or IK9_RS07365 or WP_000483081.1 or IK9_RS19305 or WP_000285417.1 or IK9_RS17205.
- H+ + phosphatidylserine (dioctadec-11-enoyl, n-C18:1) => CO2 + phosphatidylethanolamine (dioctadec-11-enoyl, n-C18:1) in the cytosol. Phosphatidylserine decarboxylase (n-C18:1) (EC 4.1.1.65), encoded by WP_001255003.1 or IK9_RS02780.
- 1-octadec-11-enoyl-sn-glycerol 3-phosphate + H2O => Glycerol 3-phosphate + H+ + octadecenoate (n-C18:1) in the cytosol. Lysophospholipase L1 (2-acylglycerophosphotidate, n-C18:1) (EC 3.1.1.5), encoded by IK9_RS15300 or IK9_RS00735.
- fa4coa,Anteiso-C15:0 CoA Anteisopentadecanoyl-CoA + Glycerol 3-phosphate + H+ => 1-anteisopentadecanoyl-sn-glycerol 3-phosphate (12-methyl-tetradecanoyl, anteiso-C15) + CoA in the cytosol. anteisopentadecanoyl-glycerol-3-phosphate O-acyltransferase (EC 2.3.1.15), encoded by (WP_000610870.1 or WP_000258974.1) or (IK9_RS05270 and IK9_RS06450).
- 1-anteisopentadecanoyl-sn-glycerol 3-phosphate (12-methyl-tetradecanoyl, anteiso-C15) + fa4coa,Anteiso-C15:0 CoA Anteisopentadecanoyl-CoA => CoA + H+ + 1,2-dianteisopentadecanoyl-sn-glycerol 3-phosphate (12-methyl-tetradecanoyl, anteiso-C15) in the cytosol. anteisopentadecanoyl-1-acylglycerol-3-phosphate O-acyltransferase (EC 2.3.1.51), encoded by IK9_RS25275 or WP_000277778.1 or WP_000616577.1 or IK9_RS13660.
- CTP + H+ + 1,2-dianteisopentadecanoyl-sn-glycerol 3-phosphate (12-methyl-tetradecanoyl, anteiso-C15) => CDP-1,2-dianteisopentadecanoylglycerol (12-methyl-tetradecanoyl, anteiso-C15) + Diphosphate in the cytosol. anteisopentadecanoyl-phosphatidate cytidylyltransferase (EC 2.7.7.41), encoded by WP_000813592.1 or IK9_RS05425.
- CDP-1,2-dianteisopentadecanoylglycerol (12-methyl-tetradecanoyl, anteiso-C15) + Glycerol 3-phosphate => CMP + H+ + Phosphatidylglycerophosphate (12-methyl-tetradecanoyl, anteiso-C15) in the cytosol. anteisopentadecanoyl-CDPdiacylglycerolsn-glycerol-3-phosphate 3-phosphatidyltransferase (EC 2.7.8.5), encoded by IK9_RS05625 or WP_001052967.1.
- H2O + Phosphatidylglycerophosphate (12-methyl-tetradecanoyl, anteiso-C15) => Phosphatidylglycerol (12-methyl-tetradecanoyl, anteiso-C15) + phosphate in the cytosol. anteisopentadecanoyl-Phosphatidylglycerophosphate phosphohydrolase (EC 3.1.3.27), encoded by WP_000665103.1 or (IK9_RS00725 or IK9_RS13335 or IK9_RS17865).
- CDP-1,2-dianteisopentadecanoylglycerol (12-methyl-tetradecanoyl, anteiso-C15) + L-serine => CMP + H+ + Phosphatidylserine (12-methyl-tetradecanoyl, anteiso-C15) in the cytosol. anteisopentadecanoyl-CDPdiacylglycerol-serine O-phosphatidyltransferase (EC 2.7.8.8), encoded by WP_000285417.1 or IK9_RS17205 or IK9_RS19305 or IK9_RS07365 or WP_000008336.1 or WP_000483081.1.
- H+ + Phosphatidylserine (12-methyl-tetradecanoyl, anteiso-C15) => CO2 + Phosphatidylethanolamine (12-methyl-tetradecanoyl, anteiso-C15) in the cytosol. anteisopentadecanoyl-phosphatidylserine decarboxylase (EC 4.1.1.65), encoded by WP_001255003.1 or IK9_RS02780.
- fa12coa,Anteiso-C17:0 CoA Anteisoheptadecanoyl-CoA + Glycerol 3-phosphate => 1-anteisoheptadecanoyl-sn-glycerol 3-phosphate (14-methyl-hexadecanoyl, anteiso-C17) + CoA in the cytosol. anteisoheptadecanoyl-glycerol-3-phosphate O-acyltransferase (EC 2.3.1.15), encoded by (WP_000258974.1 or WP_000610870.1) or (IK9_RS05270 and IK9_RS06450).
- 1-anteisoheptadecanoyl-sn-glycerol 3-phosphate (14-methyl-hexadecanoyl, anteiso-C17) + fa12coa,Anteiso-C17:0 CoA Anteisoheptadecanoyl-CoA => CoA + 1,2-dianteisoheptadecanoyl-sn-glycerol 3-phosphate (14-methyl-hexadecanoyl, anteiso-C17) in the cytosol. anteisoheptadecanoyl-1-acylglycerol-3-phosphate O-acyltransferase (EC 2.3.1.51), encoded by WP_000277778.1 or IK9_RS13660 or WP_000616577.1 or IK9_RS25275.
- CTP + H+ + 1,2-dianteisoheptadecanoyl-sn-glycerol 3-phosphate (14-methyl-hexadecanoyl, anteiso-C17) => CDP-1,2-dianteisoheptadecanoylglycerol (14-methyl-hexadecanoyl, anteiso-C17) + Diphosphate in the cytosol. anteisoheptadecanoyl-phosphatidate cytidylyltransferase (EC 2.7.7.41), encoded by IK9_RS05425 or WP_000813592.1.
- CDP-1,2-dianteisoheptadecanoylglycerol (14-methyl-hexadecanoyl, anteiso-C17) + Glycerol 3-phosphate => CMP + H+ + Phosphatidylglycerophosphate (14-methyl-hexadecanoyl, anteiso-C17) in the cytosol. anteisoheptadecanoyl-CDPdiacylglycerolsn-glycerol-3-phosphate 3-phosphatidyltransferase (EC 2.7.8.5), encoded by IK9_RS05625 or WP_001052967.1.
- H2O + Phosphatidylglycerophosphate (14-methyl-hexadecanoyl, anteiso-C17) => Phosphatidylglycerol (14-methyl-hexadecanoyl, anteiso-C17) + phosphate in the cytosol. anteisoheptadecanoyl-Phosphatidylglycerophosphate phosphohydrolase (EC 3.1.3.27), encoded by WP_000665103.1 or (IK9_RS13335 or IK9_RS17865 or IK9_RS00725).
- CDP-1,2-dianteisoheptadecanoylglycerol (14-methyl-hexadecanoyl, anteiso-C17) + L-serine => CMP + H+ + Phosphatidylserine (14-methyl-hexadecanoyl, anteiso-C17) in the cytosol. anteisoheptadecanoyl-CDPdiacylglycerol-serine O-phosphatidyltransferase (EC 2.7.8.8), encoded by IK9_RS07365 or WP_000008336.1 or WP_000483081.1 or IK9_RS19305 or IK9_RS17205 or WP_000285417.1.
- H+ + Phosphatidylserine (14-methyl-hexadecanoyl, anteiso-C17) => CO2 + Phosphatidylethanolamine (14-methyl-hexadecanoyl, anteiso-C17) in the cytosol. anteisoheptadecanoyl-phosphatidylserine decarboxylase (EC 4.1.1.65), encoded by IK9_RS02780 or WP_001255003.1.
- H2O + 1,2-dianteisoheptadecanoyl-sn-glycerol 3-phosphate (14-methyl-hexadecanoyl, anteiso-C17) => 1,2-Dianteisoheptadecanoyl-sn-glycerol + phosphate in the cytosol. anteisoheptadecanoyl-phosphatidic acid phosphatase (EC 3.1.3.4), no gene assigned.
- 1,2-Dianteisoheptadecanoyl-sn-glycerol + UDPglucose <=> H+ + Monoglucosyl-1,2 dianteisoheptadecanoylglycerol + UDP in the cytosol. anteisoheptadecanoyl-UDP-glucosyltransferase (monoglucosyl), encoded by IK9_RS23950.
- Monoglucosyl-1,2 dianteisoheptadecanoylglycerol + UDPglucose <=> Diglucosyl-1,2 dianteisoheptadecanoylglycerol + H+ + UDP in the cytosol. anteisoheptadecanoyl-UDP-glucosyltransferase (diglucosyl), encoded by IK9_RS23950.
- 1,2-Dianteisoheptadecanoyl-sn-glycerol + ATP => ADP + H+ + 1,2-dianteisoheptadecanoyl-sn-glycerol 3-phosphate (14-methyl-hexadecanoyl, anteiso-C17) in the cytosol. anteisoheptadecanoyl-Diacylglycerol kinase (EC 2.7.1.107), encoded by WP_000715464.1 or WP_000977679.1 or IK9_RS02970 or WP_000085779.1.
- Glycerol 3-phosphate + H+ + fa1coa,Iso-C14:0 CoA Isotetradecanoyl-CoA => 1-isotetradecanoyl-sn-glycerol 3-phosphate (12-methyl-tridecanoyl, iso-C14) + CoA in the cytosol. isotetradecanoyl-glycerol-3-phosphate O-acyltransferase (EC 2.3.1.15), encoded by (WP_000610870.1 or WP_000258974.1) or (IK9_RS06450 and IK9_RS05270).